AGORA2 Escherichia coli DEC12B: Reactions with no subsystem
Organism: Escherichia coli DEC12B
39 reactions and 18 genes.

reaction | equation | compartment | EC | gene rule | PMID
ATP synthase (four protons for one ATP), periplasmatic | ADP [cytosol] + 4 H+ [periplasm] + phosphate [cytosol] -> ATP [cytosol] + H2O [cytosol] + 3 H+ [cytosol] | several | - | - | -
cytochrome oxidase bd (ubiquinol-8: 2 protons), periplasmatic | 2 H+ [cytosol] + 0.5 O2 [cytosol] + Ubiquinol-8 [cytosol] -> H2O [cytosol] + 2 H+ [periplasm] + Ubiquinone-8 [cytosol] | several | - | - | -
formate dehydrogenase (quinone-8: 2 protons), periplasmatic | Formate [cytosol] + 3 H+ [cytosol] + Ubiquinone-8 [cytosol] -> CO2 [cytosol] + 2 H+ [periplasm] + Ubiquinol-8 [cytosol] | several | - | - | -
FMNH2-dependent monooxygenase | Reduced FMN + Isethionic acid + O2 -> FMN + glycolaldehyde + H2O + H+ + Sulfite | cytosol | 1.14.14.5 | WP_000055996.1 or BD23_RS19525 | -
FMNH2-dependent monooxygenase (methanesulfonate) | Reduced FMN + methanesulfonate + O2 -> formaldehyde + FMN + H2O + H+ + Sulfite | cytosol | 1.14.14.34, 1.14.14.5, 1.14.14. | BD23_RS19525 or WP_000055996.1 | -
FMNH2-dependent monooxygenase (ethanesulfonate) | ethanesulfonate + Reduced FMN + O2 -> Acetaldehyde + FMN + H2O + H+ + Sulfite | cytosol | - | BD23_RS19525 or WP_000055996.1 | -
FMNH2-dependent monooxygenase (butanesulfonate) | butanesulfonate + Reduced FMN + O2 -> Butanal + FMN + H2O + H+ + Sulfite | cytosol | 1.14.14.5 | WP_000055996.1 or BD23_RS19525 | -
FMN-dependent monooxygenase (hexanesulfonate) | Reduced FMN + hexanesulfonate + O2 -> FMN + H2O + H+ + hexanal + Sulfite | cytosol | - | BD23_RS19525 or WP_000055996.1 | -
FMNH2-dependent monooxygenase (sulfoacetate) | Reduced FMN + O2 + sulfoacetate -> FMN + glyoxylate + H2O + H+ + Sulfite | cytosol | - | WP_000055996.1 or BD23_RS19525 | -
Fe2 NAD oxidoreductase | 2 Fe2+ + H+ + NAD+ <-> 2 Fe3+ + NADH | cytosol | - | BD23_RS20145 | -
bio1 | 0.0030965 10-Formyltetrahydrofolate + 0.0030965 2-Demethylmenaquinone 8 + 0.0030965 5-Methyltetrahydrofolate + 0.0030965 acyl carrier protein + 0.025011 Peptidoglycan polymer (n subunits) + 0.0030965 Adenosylcobalamin + 0.42793 L-alanine + 0.0030965 S-Adenosyl-L-methionine + 0.2467 L-arginine + 0.20083 L-asparagine + 0.20083 L-aspartate + 40.1102 ATP + 0.0030965 calcium(2+) + 0.0030965 Chloride + 0.010648 cardiolipin (tetraoctadecanoyl, n-C18:0) + 0.010648 cardiolipin (14-methyl-hexadecanoyl, anteiso-C17) + 0.010648 cardiolipin (15-methyl-hexadecanoyl, iso-C17) + 0.0030965 CoA + 0.0030965 Co2+ + 0.025011 core oligosaccharide lipid A + 0.084104 CTP + 0.0030965 Cu2+ + 0.076147 L-cysteine + 0.015828 dATP + 0.016213 dCTP + 0.016213 dGTP + DNA replication + 0.02504 dTDP-L-rhamnose + 0.015828 dTTP + 0.0030965 FAD + 0.0030965 Fe2+ + 0.0030965 Fe3+ + 0.21909 L-glutamine + 0.21909 L-glutamate + 0.50987 Glycine + 0.0030965 Reduced glutathione + 0.13541 GTP + 35.5403 H2O + 0.079264 L-histidine + 0.2418 L-isoleucine + 0.0030965 potassium + 0.02504 KDO(2)-lipid IV(A) with laurate + 0.37539 L-leucine + 0.28544 L-lysine + 0.1278 L-methionine + 0.0030965 magnesium + 0.0030965 Mn2+ + 0.0030965 Menaquinone 8 + 0.0030965 NAD+ + 0.0030965 NADP+ + 0.010648 phosphatidylethanolamine (dioctadecanoyl, n-C18:0) + 0.010648 Phosphatidylethanolamine (14-methyl-hexadecanoyl, anteiso-C17) + 0.010648 Phosphatidylethanolamine (15-methyl-hexadecanoyl, iso-C17) + 0.010648 Phosphatidylglycerol (dioctadecanoyl, n-C18:0) + 0.010648 Phosphatidylglycerol (14-methyl-hexadecanoyl, anteiso-C17) + 0.010648 Phosphatidylglycerol (15-methyl-hexadecanoyl, iso-C17) + 0.15452 L-phenylalanine + 0.0030965 Protoheme + 0.18435 L-proline + Protein biosynthesis + 0.0030965 Putrescine + 0.0030965 Pyridoxal 5-phosphate + 0.0030965 Ubiquinone-8 + 0.0030965 Riboflavin + RNA transcription + 0.17946 L-serine + 0.0030965 Siroheme + 0.0030965 sulfate + 0.0030965 Spermidine + 0.0030965 5,6,7,8-Tetrahydrofolate + 0.0030965 Thiamine diphosphate + 0.21107 L-threonine + 0.047202 L-tryptophan + 0.12068 L-tyrosine + 0.025011 Undecaprenyl diphosphate + 0.090832 UTP + 0.35223 L-valine + 0.0030965 Zinc -> 0.025011 Peptidoglycan polymer (n-1 subunits) + 40 ADP + 0.0030965 apoprotein + Produced biomass + 0.0030965 Cobinamide + 0.0030965 5,6-Dimethylbenzimidazole + 40 H+ + 39.9969 phosphate + 0.4846 Diphosphate | cytosol | - | - | -
flavin reductase (NAD) | H+ + NADH + Riboflavin -> NAD+ + Reduced riboflavin | cytosol | 1.5.1.36, 1.5.1.41 | BD23_RS22145 | -
frdo | Reduced ferredoxin + NADP+ -> Oxidized ferredoxin + H+ + NADPH | cytosol | 1.18.1.2 | WP_001287005.1 or BD23_RS02530 or WP_000796320.1 | -
hydrogen:ferredoxin oxidoreductase | Reduced ferredoxin -> Oxidized ferredoxin + Hydrogen | cytosol | 1.12.7.2 | - | -
hydrogenase (ubiquinone-8: 2 protons), periplasmatic | Hydrogen [cytosol] + 2 H+ [cytosol] + Ubiquinone-8 [cytosol] -> 2 H+ [periplasm] + Ubiquinol-8 [cytosol] | several | - | - | -
Hydrogenase (menaquinone8: 2 protons), periplasmatic | Hydrogen [cytosol] + 2 H+ [cytosol] + Menaquinone 8 [cytosol] -> 2 H+ [periplasm] + Menaquinol 8 [cytosol] | several | - | - | -
Cytochrome oxidase, proton pump (Menaquinol), periplasmatic | 4 H+ [cytosol] + Menaquinol 8 [cytosol] + 0.5 O2 [cytosol] -> H2O [cytosol] + 4 H+ [periplasm] + Menaquinone 8 [cytosol] | several | - | - | -
NADH dehydrogenase (menaquinone-8 & 0 protons) | H+ + Menaquinone 8 + NADH -> Menaquinol 8 + NAD+ | cytosol | 1.6.5.3 | WP_001299281.1 or BD23_RS18435 | -
cytochrome oxidase bd (menaquinol-8: 2 protons), periplasmatic | 2 H+ [cytosol] + Menaquinol 8 [cytosol] + 0.5 O2 [cytosol] -> H2O [cytosol] + 2 H+ [periplasm] + Menaquinone 8 [cytosol] | several | - | - | -
Dimethyl sulfoxide reductase (Menaquinol 8) | Dimethyl sulfoxide + Menaquinol 8 -> Dimethyl sulfide + H2O + Menaquinone 8 | cytosol | 1.8.5.3 | BD23_RS19735 and BD23_RS19740 and BD23_RS19745 | -
Dimethyl sulfoxide reductase (Menaquinol), periplasmatic | Dimethyl sulfoxide [periplasm] + Menaquinol 8 [cytosol] -> Dimethyl sulfide [periplasm] + H2O [periplasm] + Menaquinone 8 [cytosol] | several | - | - | -
Ammonia-forming cytochrome c nitrite reductase, periplasmic (Menaquinol), periplasmatic | 2 H+ [periplasm] + 3 Menaquinol 8 [cytosol] + Nitrite [periplasm] -> 2 H2O [periplasm] + 3 Menaquinone 8 [cytosol] + Ammonium [periplasm] | several | - | - | -
Nitrate reductase (Menaquinol-8), periplasmatic | 2 H+ [cytosol] + Menaquinol 8 [cytosol] + Nitrate [cytosol] -> H2O [cytosol] + 2 H+ [periplasm] + Menaquinone 8 [cytosol] + Nitrite [cytosol] | several | - | - | -
Cytochrome c nitrite reductase | 6 Ferricytochrome c + 2 H2O + Ammonium <-> 6 Ferrocytochrome C + 8 H+ + Nitrite | cytosol | 1.7.2.2 | BD23_RS01450 | -
Respiratory nitrate reductase, periplasmic (Menaquinol), periplasmatic | Menaquinol 8 [cytosol] + Nitrate [periplasm] -> H2O [periplasm] + Menaquinone 8 [cytosol] + Nitrite [periplasm] | several | - | - | -
Ammonia-forming cytochrome c nitrite reductase, periplasmic (Ubiquinol), periplasmatic | 2 H+ [periplasm] + Nitrite [periplasm] + 3 Ubiquinol-8 [cytosol] -> 2 H2O [periplasm] + Ammonium [periplasm] + 3 Ubiquinone-8 [cytosol] | several | - | - | -
Trimethylamine N-oxide reductase (menaquinol 8) | H+ + Menaquinol 8 + Trimethylamine N-oxide -> H2O + Menaquinone 8 + trimethylamine | cytosol | 1.6.6.9 | BD23_RS19735 and BD23_RS19740 and BD23_RS19745 | -
Trimethylamine N-oxide reductase menaquinol 8 (extracellular) irreversible, periplasmatic | H+ [periplasm] + Menaquinol 8 [cytosol] + Trimethylamine N-oxide [periplasm] -> H2O [periplasm] + Menaquinone 8 [cytosol] + trimethylamine [periplasm] | several | - | - | -
Trimethylamine N-oxide reductase demethylmenaquinol 8 (extracellular), periplasmatic | 2-Demethylmenaquinol 8 [cytosol] + H+ [periplasm] + Trimethylamine N-oxide [periplasm] <-> 2-Demethylmenaquinone 8 [cytosol] + H2O [periplasm] + trimethylamine [periplasm] | several | - | - | -
Hydrogenase (Demethylmenaquinone-8: 2 protons) | 2-Demethylmenaquinone 8 + Hydrogen -> 2-Demethylmenaquinol 8 | cytosol | 1.12.99.6 | (BD23_RS07300 or BD23_RS19065) and (BD23_RS19060 or BD23_RS07315) | -
Dimethyl sulfoxide reductase (Demethylmenaquinol 8) | 2-Demethylmenaquinol 8 + Dimethyl sulfoxide -> 2-Demethylmenaquinone 8 + Dimethyl sulfide + H2O | cytosol | 1.8.5.3 | BD23_RS19745 and BD23_RS19740 and BD23_RS19735 | -
NADH dehydrogenase (demethylmenaquinone-8 & 0 protons) | 2-Demethylmenaquinone 8 + H+ + NADH -> 2-Demethylmenaquinol 8 + NAD+ | cytosol | 1.6.5.3 | BD23_RS18435 or WP_001299281.1 | -
Dimethyl sulfoxide reductase (2-demethylmenaquinone), periplasmatic | 2-Demethylmenaquinol 8 [cytosol] + Dimethyl sulfoxide [periplasm] -> 2-Demethylmenaquinone 8 [cytosol] + Dimethyl sulfide [periplasm] + H2O [periplasm] | several | - | - | -
Trimethylamine N-oxide reductase (demethylmenaquinol 8) | 2-Demethylmenaquinol 8 + H+ + Trimethylamine N-oxide -> 2-Demethylmenaquinone 8 + H2O + trimethylamine | cytosol | 1.6.6.9 | BD23_RS19740 and BD23_RS19745 and BD23_RS19735 | -
NADH dehydrogenase (ubiquinone-8 ) | H+ + NADH + Ubiquinone-8 -> NAD+ + Ubiquinol-8 | cytosol | 1.6.5.3 | BD23_RS18435 or WP_001299281.1 | -
NADH dehydrogenase (ubiquinone-8 & 3.5 protons), periplasmatic | 4.5 H+ [cytosol] + NADH [cytosol] + Ubiquinone-8 [cytosol] -> 3.5 H+ [periplasm] + NAD+ [cytosol] + Ubiquinol-8 [cytosol] | several | - | - | -
Nitrate reductase (Ubiquinol-8), periplasmatic | 2 H+ [cytosol] + Nitrate [cytosol] + Ubiquinol-8 [cytosol] -> H2O [cytosol] + 2 H+ [periplasm] + Nitrite [cytosol] + Ubiquinone-8 [cytosol] | several | - | - | -
Respiratory nitrate reductase, periplasmic (Ubiquinol), periplasmatic | Nitrate [periplasm] + Ubiquinol-8 [cytosol] -> H2O [periplasm] + Nitrite [periplasm] + Ubiquinone-8 [cytosol] | several | - | - | -
sn-glycerol 3-phosphate:quinone oxidoreductase | Glycerol 3-phosphate + Chinone <-> Dihydroxyacetone phosphate + Hydroquinone | cytosol | - | WP_000448139.1 | -

Genes: BD23_RS19735, BD23_RS19740, BD23_RS19745, WP_000055996.1, BD23_RS19525, BD23_RS20145, BD23_RS22145, WP_001287005.1, BD23_RS02530, WP_000796320.1, BD23_RS07300, BD23_RS19065, BD23_RS19060, BD23_RS07315, WP_001299281.1, BD23_RS18435, BD23_RS01450, WP_000448139.1